# 2-Oxocarboxylic acid metabolism - Lutimonas zeaxanthinifaciens
KEGG pathway luy01210
Organism: Lutimonas zeaxanthinifaciens (Prokaryotes > Bacteria > Bacteroidota > Lutimonas)
Genes are placed on KEGG's reference pathway by orthology. The organism may not use every step.
Class: Pathway map

[Valine/isoleucine biosynthesis, pyruvate => valine / 2-oxobutanoate => isoleucine (module M00019, complete in this genome)]
Step 1: Pyruvate => (S)-2-Acetolactate. (S)-2-Acetolactate + CO2 <=> 2 Pyruvate (R00226, EC 2.2.1.6). Catalysed by acetolactate synthase I/II/III large subunit: ilvB (QZH61_12555); acetolactate synthase I/III small subunit: ilvN (QZH61_12550).
Step 2: (S)-2-Acetolactate <=> 3-Hydroxy-3-methyl-2-oxobutanoic acid (R05071, EC 1.1.1.86). Catalysed by ketol-acid reductoisomerase: ilvC (QZH61_12545).
Step 3: 3-Hydroxy-3-methyl-2-oxobutanoic acid => (R)-2,3-Dihydroxy-3-methylbutanoate. (R)-2,3-Dihydroxy-3-methylbutanoate + NADP+ <=> 3-Hydroxy-3-methyl-2-oxobutanoic acid + NADPH + H+ (R04440, EC 1.1.1.86). Catalysed by ketol-acid reductoisomerase: ilvC.
* Alternative to steps 2-3: (S)-2-Acetolactate => (R)-2,3-Dihydroxy-3-methylbutanoate. (R)-2,3-Dihydroxy-3-methylbutanoate + NADP+ <=> (S)-2-Acetolactate + NADPH + H+ (R04439, EC 1.1.1.86). Catalysed by ketol-acid reductoisomerase: ilvC.
Step 4: (R)-2,3-Dihydroxy-3-methylbutanoate => 3-Methyl-2-oxobutanoic acid. (R)-2,3-Dihydroxy-3-methylbutanoate <=> 3-Methyl-2-oxobutanoic acid + H2O (R04441, EC 4.2.1.9). Catalysed by dihydroxy-acid dehydratase: ilvD (QZH61_12560).
Step 5: 3-Methyl-2-oxobutanoic acid <=> L-Valine. L-Valine + 2-Oxoglutarate <=> 3-Methyl-2-oxobutanoic acid + L-Glutamate (R01214, EC 2.6.1.42). Catalysed by branched-chain amino acid aminotransferase: QZH61_01860, QZH61_07430.
Step 6: New starting compound: 2-Oxobutanoate => (S)-2-Aceto-2-hydroxybutanoate. Pyruvate + 2-Oxobutanoate <=> (S)-2-Aceto-2-hydroxybutanoate + CO2 (R08648, EC 2.2.1.6). Catalysed by acetolactate synthase I/II/III large subunit: ilvB; acetolactate synthase I/III small subunit: ilvN.
Step 7: (S)-2-Aceto-2-hydroxybutanoate <=> (R)-3-Hydroxy-3-methyl-2-oxopentanoate (R05069, EC 1.1.1.86). Catalysed by ketol-acid reductoisomerase: ilvC.
Step 8: (R)-3-Hydroxy-3-methyl-2-oxopentanoate => (R)-2,3-Dihydroxy-3-methylpentanoate. (R)-2,3-Dihydroxy-3-methylpentanoate + NADP+ <=> (R)-3-Hydroxy-3-methyl-2-oxopentanoate + NADPH + H+ (R05068, EC 1.1.1.86). Catalysed by ketol-acid reductoisomerase: ilvC.
Step 9: (R)-2,3-Dihydroxy-3-methylpentanoate => (S)-3-Methyl-2-oxopentanoic acid. (R)-2,3-Dihydroxy-3-methylpentanoate <=> (S)-3-Methyl-2-oxopentanoic acid + H2O (R05070, EC 4.2.1.9). Catalysed by dihydroxy-acid dehydratase: ilvD.
Step 10: (S)-3-Methyl-2-oxopentanoic acid <=> L-Isoleucine. L-Isoleucine + 2-Oxoglutarate <=> (S)-3-Methyl-2-oxopentanoic acid + L-Glutamate (R02199, EC 2.6.1.42). Catalysed by branched-chain amino acid aminotransferase: QZH61_01860, QZH61_07430.

[Citrate cycle, first carbon oxidation, oxaloacetate => 2-oxoglutarate (module M00010, complete in this genome)]
Step 1: Oxaloacetate + Acetyl-CoA => Citrate. Citrate + CoA <=> Acetyl-CoA + H2O + Oxaloacetate (R00351, EC 2.3.3.1). Catalysed by citrate synthase: QZH61_04165.
Step 2: Citrate => Isocitrate. Citrate <=> cis-Aconitate + H2O (R01325, EC 4.2.1.3). Catalysed by aconitate hydratase A / 2-methylisocitrate dehydratase: QZH61_09705. Then: Isocitrate <=> cis-Aconitate + H2O (R01900, EC 4.2.1.3). Catalysed by aconitate hydratase A / 2-methylisocitrate dehydratase: QZH61_09705. Alternatively: Citrate <=> Isocitrate (R01324, EC 4.2.1.3). Catalysed by aconitate hydratase A / 2-methylisocitrate dehydratase: QZH61_09705.
Step 3: Isocitrate => 2-Oxoglutarate. Isocitrate + NADP+ <=> Oxalosuccinate + NADPH + H+ (R01899, EC 1.1.1.42). Catalysed by isocitrate dehydrogenase: QZH61_10650. Then: Oxalosuccinate <=> 2-Oxoglutarate + CO2 (R00268, EC 1.1.1.42). Catalysed by isocitrate dehydrogenase: QZH61_10650. Alternatively: Isocitrate + NADP+ <=> 2-Oxoglutarate + CO2 + NADPH + H+ (R00267, EC 1.1.1.42). Catalysed by isocitrate dehydrogenase: QZH61_10650.

[Isoleucine biosynthesis, pyruvate => 2-oxobutanoate (module M00535, complete in this genome)]
Step 1: Pyruvate => (R)-2-Methylmalate. Acetyl-CoA + Pyruvate + H2O <=> (R)-2-Methylmalate + CoA (R07399, EC 2.3.3.21). Catalysed by (R)-citramalate synthase: QZH61_08520.
Step 2: (R)-2-Methylmalate => 2-Methylmaleate. (R)-2-Methylmalate <=> 2-Methylmaleate + H2O (R03896, EC 4.2.1.35). Catalysed by 3-isopropylmalate/(R)-2-methylmalate dehydratase large subunit: leuC (QZH61_08530); 3-isopropylmalate/(R)-2-methylmalate dehydratase small subunit: leuD (QZH61_08525).
Step 3: 2-Methylmaleate => D-erythro-3-Methylmalate. 2-Methylmaleate + H2O <=> D-erythro-3-Methylmalate (R03898, EC 4.2.1.35). Catalysed by 3-isopropylmalate/(R)-2-methylmalate dehydratase large subunit: leuC; 3-isopropylmalate/(R)-2-methylmalate dehydratase small subunit: leuD.
Step 4: D-erythro-3-Methylmalate => 2-Oxobutanoate. 2-Oxobutanoate + CO2 + NADH + H+ <=> D-erythro-3-Methylmalate + NAD+ (R00994, EC 1.1.1.85). Catalysed by 3-isopropylmalate dehydrogenase: leuB (QZH61_08515), leuB (QZH61_12575).

[Leucine biosynthesis, 2-oxoisovalerate => 2-oxoisocaproate (module M00432, complete in this genome)]
Step 1: 3-Methyl-2-oxobutanoic acid + Acetyl-CoA => alpha-Isopropylmalate. alpha-Isopropylmalate + CoA <=> Acetyl-CoA + 3-Methyl-2-oxobutanoic acid + H2O (R01213, EC 2.3.3.13). Catalysed by 2-isopropylmalate synthase: QZH61_12570.
Step 2: alpha-Isopropylmalate => (2R,3S)-3-Isopropylmalate. alpha-Isopropylmalate <=> 2-Isopropylmaleate + H2O (R03968, EC 4.2.1.33). Catalysed by 3-isopropylmalate/(R)-2-methylmalate dehydratase large subunit: leuC; 3-isopropylmalate/(R)-2-methylmalate dehydratase small subunit: leuD. Then: (2R,3S)-3-Isopropylmalate <=> 2-Isopropylmaleate + H2O (R04001, EC 4.2.1.33). Catalysed by 3-isopropylmalate/(R)-2-methylmalate dehydratase large subunit: leuC; 3-isopropylmalate/(R)-2-methylmalate dehydratase small subunit: leuD.
Step 3: (2R,3S)-3-Isopropylmalate => 4-Methyl-2-oxopentanoate. (2R,3S)-3-Isopropylmalate + NAD+ <=> (2S)-2-Isopropyl-3-oxosuccinate + NADH + H+ (R04426, EC 1.1.1.85). Catalysed by 3-isopropylmalate dehydrogenase: leuB. Then: 4-Methyl-2-oxopentanoate + CO2 <=> (2S)-2-Isopropyl-3-oxosuccinate (R01652). Non-enzymatic.

[Pyruvate oxidation, pyruvate => acetyl-CoA (module M00307, complete in this genome)]
Step 1: Pyruvate + Thiamin diphosphate => 2-(alpha-Hydroxyethyl)thiamine diphosphate. Pyruvate + Thiamin diphosphate <=> 2-(alpha-Hydroxyethyl)thiamine diphosphate + CO2 (R00014, EC 1.2.4.1, 2.2.1.6). Catalysed by pyruvate dehydrogenase E1 component subunit alpha: pdhA (QZH61_10160); pyruvate dehydrogenase E1 component subunit beta: QZH61_12730; acetolactate synthase I/II/III large subunit: ilvB; acetolactate synthase I/III small subunit: ilvN.
Step 2: 2-(alpha-Hydroxyethyl)thiamine diphosphate + Enzyme N6-(lipoyl)lysine <=> [Dihydrolipoyllysine-residue acetyltransferase] S-acetyldihydrolipoyllysine + Thiamin diphosphate (R03270, EC 1.2.4.1). Catalysed by pyruvate dehydrogenase E1 component subunit alpha: pdhA; pyruvate dehydrogenase E1 component subunit beta: QZH61_12730.
Step 3: [Dihydrolipoyllysine-residue acetyltransferase] S-acetyldihydrolipoyllysine => Acetyl-CoA + Enzyme N6-(dihydrolipoyl)lysine. Acetyl-CoA + Enzyme N6-(dihydrolipoyl)lysine <=> CoA + [Dihydrolipoyllysine-residue acetyltransferase] S-acetyldihydrolipoyllysine (R02569, EC 2.3.1.12). Catalysed by pyruvate dehydrogenase E2 component (dihydrolipoyllysine-residue acetyltransferase): QZH61_10165.
* Alternative to steps 1-3: Pyruvate => Acetyl-CoA. Pyruvate + CoA + NAD+ <=> Acetyl-CoA + CO2 + NADH + H+ (R00209, EC 1.2.1.104). Catalysed by pyruvate dehydrogenase E1 component subunit alpha: pdhA; pyruvate dehydrogenase E1 component subunit beta: QZH61_12730; dihydrolipoyl dehydrogenase: lpdA (QZH61_04455), lpdA (QZH61_13085); pyruvate dehydrogenase E2 component (dihydrolipoyllysine-residue acetyltransferase): QZH61_10165. Alternatively: 2 Reduced ferredoxin + Acetyl-CoA + CO2 + 2 H+ <=> 2 Oxidized ferredoxin + Pyruvate + CoA (R01196, EC 1.2.7.1, 1.2.7.11). Catalysed by 2-oxoglutarate/2-oxoacid ferredoxin oxidoreductase subunit alpha: QZH61_03085; 2-oxoglutarate/2-oxoacid ferredoxin oxidoreductase subunit beta: QZH61_03090; pyruvate-ferredoxin/flavodoxin oxidoreductase: nifJ (QZH61_03075). Alternatively: Pyruvate + CoA + Oxidized flavodoxin <=> Acetyl-CoA + CO2 + Reduced flavodoxin (R10866, EC 1.2.8.1). Catalysed by pyruvate-ferredoxin/flavodoxin oxidoreductase: nifJ.
Step 4: Enzyme N6-(dihydrolipoyl)lysine => Enzyme N6-(lipoyl)lysine. Enzyme N6-(dihydrolipoyl)lysine + NAD+ <=> Enzyme N6-(lipoyl)lysine + NADH + H+ (R07618, EC 1.8.1.4). Catalysed by dihydrolipoyl dehydrogenase: lpdA.

[Ornithine biosynthesis, glutamate => ornithine (module M00028, partly present)]
Step 1: L-Glutamate => N-Acetyl-L-glutamate. Reaction R00259. No gene is listed for this step.
Step 2: N-Acetyl-L-glutamate => N-Acetyl-L-glutamate 5-phosphate. ATP + N-Acetyl-L-glutamate <=> ADP + N-Acetyl-L-glutamate 5-phosphate (R02649, EC 2.7.2.8). Catalysed by acetylglutamate kinase: argB (QZH61_13115).
Step 3: N-Acetyl-L-glutamate 5-phosphate => N-Acetyl-L-glutamate 5-semialdehyde. N-Acetyl-L-glutamate 5-semialdehyde + Orthophosphate + NADP+ <=> N-Acetyl-L-glutamate 5-phosphate + NADPH + H+ (R03443, EC 1.2.1.38). Catalysed by N-acetyl-gamma-glutamyl-phosphate reductase: argC (QZH61_13145).
Step 4: N-Acetyl-L-glutamate 5-semialdehyde => N-Acetylornithine. N-Acetylornithine + 2-Oxoglutarate <=> N-Acetyl-L-glutamate 5-semialdehyde + L-Glutamate (R02283, EC 2.6.1.11). Catalysed by acetylornithine/N-succinyldiaminopimelate aminotransferase: QZH61_09680, QZH61_13135.
Step 5: N-Acetylornithine => L-Ornithine. N-Acetylornithine + H2O <=> Acetate + L-Ornithine (R00669, EC 3.5.1.16). Catalysed by acetylornithine deacetylase: QZH61_13110.

[Further reactions]
* L-Aspartate => 4-Phospho-L-aspartate. ATP + L-Aspartate <=> ADP + 4-Phospho-L-aspartate (R00480, EC 2.7.2.4). Catalysed by aspartate kinase: QZH61_01465, QZH61_06225.
* 4-Phospho-L-aspartate => L-Aspartate 4-semialdehyde. L-Aspartate 4-semialdehyde + Orthophosphate + NADP+ <=> 4-Phospho-L-aspartate + NADPH + H+ (R02291, EC 1.2.1.11). Catalysed by aspartate-semialdehyde dehydrogenase: QZH61_01835.
* Links 2-Oxoglutarate + L-Phenylalanine and L-Glutamate + Phenylpyruvate. L-Phenylalanine + 2-Oxoglutarate <=> Phenylpyruvate + L-Glutamate (R00694, EC 2.6.1.1). Catalysed by aspartate aminotransferase: QZH61_10340, QZH61_13395.
* Links 2-Oxoglutarate + L-Tyrosine and L-Glutamate + 3-(4-Hydroxyphenyl)pyruvate. L-Tyrosine + 2-Oxoglutarate <=> 3-(4-Hydroxyphenyl)pyruvate + L-Glutamate (R00734, EC 2.6.1.1). Catalysed by aspartate aminotransferase: QZH61_10340, QZH61_13395.
* 2-Oxoglutarate => Succinyl-CoA. 2 Reduced ferredoxin + Succinyl-CoA + CO2 + 2 H+ <=> 2 Oxidized ferredoxin + 2-Oxoglutarate + CoA (R01197, EC 1.2.7.11, 1.2.7.3). Catalysed by 2-oxoglutarate/2-oxoacid ferredoxin oxidoreductase subunit alpha: QZH61_03085; 2-oxoglutarate/2-oxoacid ferredoxin oxidoreductase subunit beta: QZH61_03090.
* 2-Oxoglutarate => Succinyl-CoA. 2-Oxoglutarate + CoA + NAD+ <=> Succinyl-CoA + CO2 + NADH + H+ (R08549, EC 1.2.1.105). Catalysed by 2-oxoglutarate dehydrogenase E1 component: QZH61_03540; dihydrolipoyl dehydrogenase: lpdA; 2-oxoglutarate dehydrogenase E2 component (dihydrolipoamide succinyltransferase): odhB (QZH61_03545), QZH61_11545.
* 2-Oxoadipate => Glutaryl-CoA. 2-Oxoadipate + CoA + NAD+ <=> Glutaryl-CoA + CO2 + NADH + H+ (R01933, EC 1.2.1.-). Catalysed by dihydrolipoyl dehydrogenase: lpdA; 2-oxoglutarate dehydrogenase E2 component (dihydrolipoamide succinyltransferase): odhB, QZH61_11545.
* 3-Methyl-2-oxobutanoic acid => 2-Methylpropanoyl-CoA. 3-Methyl-2-oxobutanoic acid + CoA + NAD+ <=> 2-Methylpropanoyl-CoA + CO2 + NADH + H+ (R01210, EC 1.2.1.25). Catalysed by dihydrolipoyl dehydrogenase: lpdA; 2-oxoisovalerate dehydrogenase E1 component: QZH61_08165.
* 2-Oxobutanoate <=> (S)-2-Aminobutanoate. (S)-2-Aminobutanoate + 2-Oxoglutarate <=> 2-Oxobutanoate + L-Glutamate (R10991, EC 2.6.1.42). Catalysed by branched-chain amino acid aminotransferase: QZH61_01860, QZH61_07430.
* (S)-3-Methyl-2-oxopentanoic acid => (S)-2-Methylbutanoyl-CoA. (S)-3-Methyl-2-oxopentanoic acid + CoA + NAD+ <=> (S)-2-Methylbutanoyl-CoA + CO2 + NADH + H+ (R03171, EC 1.2.1.25). Catalysed by dihydrolipoyl dehydrogenase: lpdA; 2-oxoisovalerate dehydrogenase E1 component: QZH61_08165.
* Oxaloacetate <=> L-Aspartate. L-Aspartate + 2-Oxoglutarate <=> Oxaloacetate + L-Glutamate (R00355, EC 2.6.1.1). Catalysed by aspartate aminotransferase: QZH61_10340, QZH61_13395.
* alpha-Isopropylmalate => (2R,3S)-3-Isopropylmalate. (2R,3S)-3-Isopropylmalate <=> alpha-Isopropylmalate (R10170, EC 4.2.1.33). Catalysed by 3-isopropylmalate/(R)-2-methylmalate dehydratase large subunit: leuC; 3-isopropylmalate/(R)-2-methylmalate dehydratase small subunit: leuD.
* (2R,3S)-3-Isopropylmalate => 4-Methyl-2-oxopentanoate. (2R,3S)-3-Isopropylmalate + NAD+ <=> 4-Methyl-2-oxopentanoate + CO2 + NADH + H+ (R10052, EC 1.1.1.85). Catalysed by 3-isopropylmalate dehydrogenase: leuB.
* 4-Methyl-2-oxopentanoate <=> L-Leucine. L-Leucine + 2-Oxoglutarate <=> 4-Methyl-2-oxopentanoate + L-Glutamate (R01090, EC 2.6.1.42). Catalysed by branched-chain amino acid aminotransferase: QZH61_01860, QZH61_07430.
* 4-Methyl-2-oxopentanoate => 3-Methylbutanoyl-CoA. 4-Methyl-2-oxopentanoate + CoA + NAD+ <=> 3-Methylbutanoyl-CoA + CO2 + NADH + H+ (R01651, EC 1.2.1.25). Catalysed by dihydrolipoyl dehydrogenase: lpdA; 2-oxoisovalerate dehydrogenase E1 component: QZH61_08165.
* 2-(2'-Methylthio)ethylmalic acid <=> 3-(2'-Methylthio)ethylmalic acid (R08620, EC 4.2.1.170). Catalysed by 3-isopropylmalate/(R)-2-methylmalate dehydratase large subunit: leuC.
* Links 2-Oxo-5-methylthiopentanoic acid and Homomethionine. 2-Oxo-5-methylthiopentanoic acid + L-Amino acid <=> Homomethionine + 2-Oxo acid (R08622, EC 2.6.1.-). Catalysed by branched-chain amino acid aminotransferase: QZH61_01860, QZH61_07430.
* 2-(3'-Methylthio)propylmalic acid <=> 3-(3'-Methylthio)propylmalic acid (R08624, EC 4.2.1.170). Catalysed by 3-isopropylmalate/(R)-2-methylmalate dehydratase large subunit: leuC.
* Links 2-Oxo-6-methylthiohexanoic acid and Dihomomethionine. 2-Oxo-6-methylthiohexanoic acid + L-Amino acid <=> Dihomomethionine + 2-Oxo acid (R08626, EC 2.6.1.-). Catalysed by branched-chain amino acid aminotransferase: QZH61_01860, QZH61_07430.
* 2-(4'-Methylthio)butylmalic acid <=> 3-(4'-Methylthio)butylmalic acid (R08628, EC 4.2.1.170). Catalysed by 3-isopropylmalate/(R)-2-methylmalate dehydratase large subunit: leuC.
* 2-(5'-Methylthio)pentylmalic acid <=> 3-(5'-Methylthio)pentylmalic acid (R08634, EC 4.2.1.170). Catalysed by 3-isopropylmalate/(R)-2-methylmalate dehydratase large subunit: leuC.
* 2-(6'-Methylthio)hexylmalic acid <=> 3-(6'-Methylthio)hexylmalic acid (R08641, EC 4.2.1.170). Catalysed by 3-isopropylmalate/(R)-2-methylmalate dehydratase large subunit: leuC.
* 2-(7'-Methylthio)heptylmalic acid <=> 3-(7'-Methylthio)heptylmalic acid (R08645, EC 4.2.1.170). Catalysed by 3-isopropylmalate/(R)-2-methylmalate dehydratase large subunit: leuC.

[Modules complete in this genome]
* Valine/isoleucine biosynthesis, pyruvate => valine / 2-oxobutanoate => isoleucine (M00019)
* Citrate cycle, first carbon oxidation, oxaloacetate => 2-oxoglutarate (M00010)
* Citrate cycle, second carbon oxidation, 2-oxoglutarate => oxaloacetate (M00011)
* Isoleucine biosynthesis, pyruvate => 2-oxobutanoate (M00535)
* Leucine biosynthesis, 2-oxoisovalerate => 2-oxoisocaproate (M00432)
* Pyruvate oxidation, pyruvate => acetyl-CoA (M00307)
